One subsystem of Path2Models BMID000000141374, a genome-scale metabolic model of Bacillus weihenstephanensis (strain KBAB4): 20 reactions and 40 genes.
The model assigns no subsystems; reactions are grouped by the KEGG pathway of their KEGG reaction, so a group may be only a fragment of its pathway. Arrows are two-way because the pipeline did not curate directions.

1. Phenylpyruvate:oxygen oxidoreductase (hydroxylating,decarboxylating), EC 1.13.11.27
   CO(2) + (2-hydroxyphenyl)acetate <=> keto-phenylpyruvate + dioxygen  (intracellular)
   Genes: BcerKBAB4_0219 or MetaCyc_GHRU_260_MONOMER

2. Phenethylamine:oxygen oxidoreductase (deaminating), EC 1.4.3.21, 1.4.3.22, 1.4.3.4, 1.4.3.6
   H2O + dioxygen + phenylethylamine <=> NH4(+) + hydrogen peroxide + phenylacetaldehyde  (intracellular)
   Genes: BcerKBAB4_1799 or BcerKBAB4_1880

3. D-phenylalanine:acceptor oxidoreductase (deaminating), EC 1.4.99.1
   H2O + D-phenylalanine zwitterion + an oxidized electron acceptor <=> NH4(+) + keto-phenylpyruvate + AH2  (intracellular)
   Genes: BcerKBAB4_2430

4. 2-phenylacetamide amidohydrolase, EC 3.5.1.4
   H(+) + H2O + 2-phenylacetamide <=> H(+) + NH4(+) + phenylacetate  (intracellular)
   Genes: BcerKBAB4_1796 or BcerKBAB4_1921 or BcerKBAB4_2541

5. L-phenylalanine:NAD+ oxidoreductase (deaminating), EC 1.4.1.20, 1.4.1.9
   H2O + NAD(+) + L-phenylalanine <=> H(+) + NADH(2-) + NH4(+) + keto-phenylpyruvate  (intracellular)
   Genes: BcerKBAB4_1442 or BcerKBAB4_1470 or BcerKBAB4_2749

6. Phenylethylalcohol:NAD+ oxidoreductase, EC 1.1.1.1, 1.1.1.90
   H(+) + NADH(2-) + phenylacetaldehyde <=> 2-phenylethanol + NAD(+)  (intracellular)
   Genes: BcerKBAB4_3334 or MetaCyc_GHRU_203_MONOMER or MetaCyc_GHRU_682_MONOMER or MetaCyc_GHRU_813_MONOMER or MetaCyc_GHRU_1031_MONOMER or MetaCyc_GHRU_2073_MONOMER or MetaCyc_GHRU_2205_MONOMER or MetaCyc_GHRU_2606_MONOMER or MetaCyc_GHRU_2659_MONOMER or MetaCyc_GHRU_3308_MONOMER or MetaCyc_GHRU_3449_MONOMER or MetaCyc_GHRU_4334_MONOMER

7. (S)-3-hydroxyacyl-CoA:NAD+ oxidoreductase, EC 1.1.1.157, 1.1.1.35
   H(+) + NADH(2-) + 3-oxoadipyl-CoA(5-) <=> 3-hydroxyadipyl-CoA + NAD(+)  (intracellular)
   Genes: BcerKBAB4_5141 or MetaCyc_GHRU_4978_MONOMER

8. acetaldehyde:NAD+ oxidoreductase (CoA-acetylating), EC 1.2.1.10
   H(+) + NADH(2-) + acetyl-CoA(4-) <=> CoA + acetaldehyde + NAD(+)  (intracellular)
   Genes: BcerKBAB4_4218 or MetaCyc_GHRU_871_MONOMER or MetaCyc_GHRU_1317_MONOMER or MetaCyc_GHRU_1393_MONOMER or MetaCyc_GHRU_2224_MONOMER or MetaCyc_GHRU_2749_MONOMER or MetaCyc_GHRU_3291_MONOMER

9. L-Phenylalanine:oxygen oxidoreductase (deaminating), EC 1.4.3.2
   H2O + dioxygen + L-phenylalanine <=> NH4(+) + keto-phenylpyruvate + hydrogen peroxide  (intracellular)
   Genes: BcerKBAB4_1442 or BcerKBAB4_1470 or BcerKBAB4_2749

10. L-Phenylalanine:2-oxoglutarate aminotransferase, EC 2.6.1.1, 2.6.1.24, 2.6.1.42, 2.6.1.5, 2.6.1.57, 2.6.1.58, 2.6.1.60, 2.6.1.7, 2.6.1.9
   2-oxoglutarate + L-phenylalanine <=> keto-phenylpyruvate + L-glutamate  (intracellular)
   Genes: BcerKBAB4_1442 or BcerKBAB4_2749 or BcerKBAB4_1470 or MetaCyc_GHRU_1587_MONOMER or MetaCyc_GHRU_2820_MONOMER

11. D-Phenylalanine:2-oxoglutarate aminotransferase, EC 2.6.1.21
   2-oxoglutarate + D-phenylalanine zwitterion <=> keto-phenylpyruvate + D-glutamate  (intracellular)
   Genes: BcerKBAB4_2079 or BcerKBAB4_5026

12. L-phenylalanine:pyruvate aminotransferase, EC 2.6.1.58
   pyruvate + L-phenylalanine <=> keto-phenylpyruvate + L-alanine zwitterion  (intracellular)
   Genes: BcerKBAB4_1442 or BcerKBAB4_1470 or BcerKBAB4_2749

13. Phenylacetate:CoA ligase, EC 6.2.1.-, 6.2.1.30
   diphosphate(3-) + AMP + phenylacetyl-CoA(4-) <=> CoA + ATP + phenylacetate  (intracellular)

14. L-Phenylalanine,tetrahydrobiopterin:oxygen oxidoreductase (4-hydroxylating), EC 1.14.16.1
   5,6,7,8-tetrahydrobiopterin + dioxygen + L-phenylalanine <=> H2O + D-erythro-7,8-dihydrobiopterin + L-tyrosine zwitterion  (intracellular)
   Genes: BcerKBAB4_4205

15. phenylacetyl-CoA:oxygen oxidoreductase (1,2-epoxidizing), EC 1.14.13.149
   H2O + 2-(1,2-epoxy-1,2-dihydrophenyl)acetyl-CoA + NADP(+) <=> H(+) + dioxygen + phenylacetyl-CoA(4-) + NADPH  (intracellular)

16. Succinyl-CoA:acetyl-CoA C-acyltransferase, EC 2.3.1.-, 2.3.1.16, 2.3.1.174
   CoA + 3-oxoadipyl-CoA(5-) <=> acetyl-CoA(4-) + succinyl-CoA(5-)  (intracellular)
   Genes: BcerKBAB4_4834

17. 2-oxepin-2(3H)-ylideneacetyl-CoA hydrolyase, EC 3.7.1.16
   H2O + oxepin-CoA <=> 3-oxo-5,6-dehydrosuberyl-CoA semialdehyde  (intracellular)

18. 3-oxo-5,6-dehydrosuberyl-CoA semialdehyde:NADP+ oxidoreductase, EC 1.17.1.7
   H2O + 3-oxo-5,6-dehydrosuberyl-CoA semialdehyde + NADP(+) <=> 2 H(+) + 3-oxo-5,6-dehydrosuberyl-CoA + NADPH  (intracellular)

19. 2-(1,2-epoxy-1,2-dihydrophenyl)acetyl-CoA isomerase, EC 5.3.3.18
   oxepin-CoA <=> 2-(1,2-epoxy-1,2-dihydrophenyl)acetyl-CoA  (intracellular)
   Genes: MetaCyc_GHRU_2475_MONOMER

20. N-Benzoylglycine amidohydrolase, EC 3.5.1.32
   benzoate + glycine <=> N-benzoylglycine + H2O  (intracellular)
   Genes: MetaCyc_GHRU_3922_MONOMER

Subsystem: Phenylalanine metabolism